One subsystem of AGORA2 Escherichia coli KTE104, a genome-scale metabolic model of Escherichia coli KTE104, version 2.01: 3 reactions and 2 genes.

1. 3-oxoadipyl-CoA thiolase, EC 2.3.1.174
   Coenzyme A + 3-Oxoadipyl-CoA -> Acetyl-CoA + Succinyl-CoA  (cytosol)

2. 1,2-dihydrodihydroxybenzoate dehydrogenase, EC 1.3.1.25
   cis-1,2-dihydroxycyclohexa-3,5-diene-1-carboxylate + Nicotinamide adenine dinucleotide -> Catechol + Carbon dioxide + proton + Nicotinamide adenine dinucleotide - reduced  (cytosol)
   Genes: WP_000347633.1
   MetaNetX MNXR989

3. benzoylformate carboxy-lyase
   Benzoylformate + proton <-> Benzaldehyde + Carbon dioxide  (cytosol)
   Genes: WI5_RS25440

Subsystem: Benzoate degradation